Naphthalene degradation in Escherichia coli 93 0056
Subsystem of AGORA2 Escherichia coli 93 0056, a genome-scale metabolic model of Escherichia coli 93 0056, version 2.01. It holds 5 reactions and 3 genes.

reaction | equation | compartment | EC | gene rule | PMID
salicylate,NADH:oxygen oxidoreductase | 4-Hydroxymethylsalicylate + 2 H+ + NADH + O2 => 4-Hydroxymethylcatechol + CO2 + H2O + NAD+ | cytosol | 1.14.13.1 | WP_000170147.1 | -
salicylate,NADH:oxygen oxidoreductase | 2 H+ + m-Cresotic acid + NADH + O2 => 4-Methylcatechol + CO2 + H2O + NAD+ | cytosol | 1.14.13.1 | WP_000170147.1 | -
Spore photoproduct lyase (EC 4.1.99.-) | 2-Methylnaphthalene + Fumarate => Naphthyl-2-methyl-succinic acid | cytosol | 4.1.99.- | WP_001076997.1 | -
Acetyl-CoA:acetoacetyl-CoA transferase, alpha subunit (EC 2.8.3.8) | Naphthyl-2-methyl-succinic acid + Succinyl-CoA <=> Naphthyl-2-methyl-succinyl-CoA + Succinate | cytosol | 2.8.3.- | EC930056_RS13430 and EC930056_RS13430 | -
salicylate,NADH:oxygen oxidoreductase | 3-Methylsalicylate + 2 H+ + NADH + O2 => 3-Methylcatechol + CO2 + H2O + NAD+ | cytosol | 1.14.13.1 | WP_000170147.1 | -

Genes: WP_000170147.1, WP_001076997.1, EC930056_RS13430